One subsystem of Model Exported from COBRA Toolbox (hongzhonglu/yeast_GEM_multi_omics_analysis), a genome-scale metabolic model of Saccharomyces cerevisiae S288C: 139 reactions and 14 genes (part 1 of 2).

1. inositol-1,3,4,5,6-pentakisphosphate 2-kinase
   ATP + myo-inositol 1,3,4,5,6-pentakisphosphate -> ADP + H+ + myo-inositol hexakisphosphate  (cytoplasm)
   Genes: IPK1 [YDR315C]
   Note: model.S(607,456) curated (PR #222)

2. myo-inositol-1-phosphate synthase
   D-glucose 6-phosphate -> 1D-myo-inositol 1-phosphate  (cytoplasm)
   Genes: INO1 [YJL153C]

3. myo-inositol 1-phosphatase
   1D-myo-inositol 1-phosphate + H2O -> myo-inositol + phosphate  (cytoplasm)
   Genes: INM2 [YDR287W] or INM1 [YHR046C]

4. PI synthase (1-16:0, 2-16:1), ER membrane
   CDP-diacylglycerol (1-16:0, 2-16:1) + myo-inositol -> 2 H+ + CMP + 1-phosphatidyl-1D-myo-inositol (1-16:0, 2-16:1)  (cytoplasm)
   Genes: PIS1 [YPR113W]
   Note: model.S(1281,1146) curated (PR #222)

5. PI synthase (1-16:1, 2-16:1), ER membrane
   CDP-diacylglycerol (1-16:1, 2-16:1) + myo-inositol -> 2 H+ + CMP + 1-phosphatidyl-1D-myo-inositol (1-16:1, 2-16:1)  (cytoplasm)
   Genes: PIS1 [YPR113W]
   Note: model.S(1281,1147) curated (PR #222)

6. PI synthase (1-18:0, 2-16:1), ER membrane
   CDP-diacylglycerol (1-18:0, 2-16:1) + myo-inositol -> 2 H+ + CMP + 1-phosphatidyl-1D-myo-inositol (1-18:0, 2-16:1)  (cytoplasm)
   Genes: PIS1 [YPR113W]
   Note: model.S(1281,1148) curated (PR #222)

7. PI synthase (1-18:1, 2-16:1), ER membrane
   CDP-diacylglycerol (1-18:1, 2-16:1) + myo-inositol -> 2 H+ + CMP + 1-phosphatidyl-1D-myo-inositol (1-18:1, 2-16:1)  (cytoplasm)
   Genes: PIS1 [YPR113W]
   Note: model.S(1281,1149) curated (PR #222)

8. PI synthase (1-16:0, 2-18:1), ER membrane
   CDP-diacylglycerol (1-16:0, 2-18:1) + myo-inositol -> 2 H+ + CMP + 1-phosphatidyl-1D-myo-inositol (1-16:0, 2-18:1)  (cytoplasm)
   Genes: PIS1 [YPR113W]
   Note: model.S(1281,1150) curated (PR #222)

9. PI synthase (1-16:1, 2-18:1), ER membrane
   CDP-diacylglycerol (1-16:1, 2-18:1) + myo-inositol -> 2 H+ + CMP + 1-phosphatidyl-1D-myo-inositol (1-16:1, 2-18:1)  (cytoplasm)
   Genes: PIS1 [YPR113W]
   Note: model.S(1281,1151) curated (PR #222)

10. PI synthase (1-18:0, 2-18:1), ER membrane
   CDP-diacylglycerol (1-18:0, 2-18:1) + myo-inositol -> 2 H+ + CMP + 1-phosphatidyl-1D-myo-inositol (1-18:0, 2-18:1)  (cytoplasm)
   Genes: PIS1 [YPR113W]
   Note: model.S(1281,1152) curated (PR #222)

11. PI synthase (1-18:1, 2-18:1), ER membrane
   CDP-diacylglycerol (1-18:1, 2-18:1) + myo-inositol -> 2 H+ + CMP + 1-phosphatidyl-1D-myo-inositol (1-18:1, 2-18:1)  (cytoplasm)
   Genes: PIS1 [YPR113W]
   Note: model.S(1281,1153) curated (PR #222)

12. PI 3-P 5-kinase (1-16:0, 2-16:1), vacuolar membrane
   H+ + ATP + 1-phosphatidyl-1D-myo-inositol 3-phosphate (1-16:0, 2-16:1) -> ADP + 1-phosphatidyl-1D-myo-inositol 3,5-bisphosphate (1-16:0, 2-16:1)  (cytoplasm)
   Genes: FAB1 [YFR019W]
   Note: model.S(1658,1560) curated (PR #222)

13. PI 3-P 5-kinase (1-16:1, 2-16:1), vacuolar membrane
   H+ + ATP + 1-phosphatidyl-1D-myo-inositol 3-phosphate (1-16:1, 2-16:1) -> ADP + 1-phosphatidyl-1D-myo-inositol 3,5-bisphosphate (1-16:1, 2-16:1)  (cytoplasm)
   Genes: FAB1 [YFR019W]
   Note: model.S(1658,1561) curated (PR #222)

14. PI 3-P 5-kinase (1-18:0, 2-16:1), vacuolar membrane
   H+ + ATP + 1-phosphatidyl-1D-myo-inositol 3-phosphate (1-18:0, 2-16:1) -> ADP + 1-phosphatidyl-1D-myo-inositol 3,5-bisphosphate (1-18:0, 2-16:1)  (cytoplasm)
   Genes: FAB1 [YFR019W]
   Note: model.S(1658,1562) curated (PR #222)

15. PI 3-P 5-kinase (1-18:1, 2-16:1), vacuolar membrane
   H+ + ATP + 1-phosphatidyl-1D-myo-inositol 3-phosphate (1-18:1, 2-16:1) -> ADP + 1-phosphatidyl-1D-myo-inositol 3,5-bisphosphate (1-18:1, 2-16:1)  (cytoplasm)
   Genes: FAB1 [YFR019W]
   Note: model.S(1658,1563) curated (PR #222)

16. PI 3-P 5-kinase (1-16:0, 2-18:1), vacuolar membrane
   H+ + ATP + 1-phosphatidyl-1D-myo-inositol 3-phosphate (1-16:0, 2-18:1) -> ADP + 1-phosphatidyl-1D-myo-inositol 3,5-bisphosphate (1-16:0, 2-18:1)  (cytoplasm)
   Genes: FAB1 [YFR019W]
   Note: model.S(1658,1564) curated (PR #222)

17. PI 3-P 5-kinase (1-16:1, 2-18:1), vacuolar membrane
   H+ + ATP + 1-phosphatidyl-1D-myo-inositol 3-phosphate (1-16:1, 2-18:1) -> ADP + 1-phosphatidyl-1D-myo-inositol 3,5-bisphosphate (1-16:1, 2-18:1)  (cytoplasm)
   Genes: FAB1 [YFR019W]
   Note: model.S(1658,1565) curated (PR #222)

18. PI 3-P 5-kinase (1-18:0, 2-18:1), vacuolar membrane
   H+ + ATP + 1-phosphatidyl-1D-myo-inositol 3-phosphate (1-18:0, 2-18:1) -> ADP + 1-phosphatidyl-1D-myo-inositol 3,5-bisphosphate (1-18:0, 2-18:1)  (cytoplasm)
   Genes: FAB1 [YFR019W]
   Note: model.S(1658,1566) curated (PR #222)

19. PI 3-P 5-kinase (1-18:1, 2-18:1), vacuolar membrane
   H+ + ATP + 1-phosphatidyl-1D-myo-inositol 3-phosphate (1-18:1, 2-18:1) -> ADP + 1-phosphatidyl-1D-myo-inositol 3,5-bisphosphate (1-18:1, 2-18:1)  (cytoplasm)
   Genes: FAB1 [YFR019W]
   Note: model.S(1658,1567) curated (PR #222)

20. PI 4,5-P2 phospholipase C (1-16:0, 2-16:1), cytoplasm
   H2O + 1-phosphatidyl-1D-myo-inositol 4,5-bisphosphate (1-16:0, 2-16:1) -> 6 H+ + diglyceride (1-16:0, 2-16:1) + 1D-myo-inositol 1,4,5-trisphosphate  (cytoplasm)
   Genes: PLC1 [YPL268W]
   Note: model.S(601,1756) curated (PR #222)

21. PI 4,5-P2 phospholipase C (1-16:1, 2-16:1), cytoplasm
   H2O + 1-phosphatidyl-1D-myo-inositol 4,5-bisphosphate (1-16:1, 2-16:1) -> 6 H+ + 1D-myo-inositol 1,4,5-trisphosphate + diglyceride (1-16:1, 2-16:1)  (cytoplasm)
   Genes: PLC1 [YPL268W]
   Note: model.S(601,1757) curated (PR #222)

22. PI 4,5-P2 phospholipase C (1-18:0, 2-16:1), cytoplasm
   H2O + 1-phosphatidyl-1D-myo-inositol 4,5-bisphosphate (1-18:0, 2-16:1) -> 6 H+ + 1D-myo-inositol 1,4,5-trisphosphate + diglyceride (1-18:0, 2-16:1)  (cytoplasm)
   Genes: PLC1 [YPL268W]
   Note: model.S(601,1758) curated (PR #222)

23. PI 4,5-P2 phospholipase C (1-18:1, 2-16:1), cytoplasm
   H2O + 1-phosphatidyl-1D-myo-inositol 4,5-bisphosphate (1-18:1, 2-16:1) -> 6 H+ + 1D-myo-inositol 1,4,5-trisphosphate + diglyceride (1-18:1, 2-16:1)  (cytoplasm)
   Genes: PLC1 [YPL268W]
   Note: model.S(601,1759) curated (PR #222)

24. PI 4,5-P2 phospholipase C (1-16:0, 2-18:1), cytoplasm
   H2O + 1-phosphatidyl-1D-myo-inositol 4,5-bisphosphate (1-16:0, 2-18:1) -> 6 H+ + 1D-myo-inositol 1,4,5-trisphosphate + diglyceride (1-16:0, 2-18:1)  (cytoplasm)
   Genes: PLC1 [YPL268W]
   Note: model.S(601,1760) curated (PR #222)

25. PI 4,5-P2 phospholipase C (1-16:1, 2-18:1), cytoplasm
   H2O + 1-phosphatidyl-1D-myo-inositol 4,5-bisphosphate (1-16:1, 2-18:1) -> 6 H+ + 1D-myo-inositol 1,4,5-trisphosphate + diglyceride (1-16:1, 2-18:1)  (cytoplasm)
   Genes: PLC1 [YPL268W]
   Note: model.S(601,1761) curated (PR #222)

26. PI 4,5-P2 phospholipase C (1-18:0, 2-18:1), cytoplasm
   H2O + 1-phosphatidyl-1D-myo-inositol 4,5-bisphosphate (1-18:0, 2-18:1) -> 6 H+ + 1D-myo-inositol 1,4,5-trisphosphate + diglyceride (1-18:0, 2-18:1)  (cytoplasm)
   Genes: PLC1 [YPL268W]
   Note: model.S(601,1762) curated (PR #222)

27. PI 4,5-P2 phospholipase C (1-18:1, 2-18:1), cytoplasm
   H2O + 1-phosphatidyl-1D-myo-inositol 4,5-bisphosphate (1-18:1, 2-18:1) -> 6 H+ + 1D-myo-inositol 1,4,5-trisphosphate + diglyceride (1-18:1, 2-18:1)  (cytoplasm)
   Genes: PLC1 [YPL268W]
   Note: model.S(601,1763) curated (PR #222)

28. PI 4,5-P2 phospholipase C (1-16:0, 2-16:1), nucleus
   H2O + 1-phosphatidyl-1D-myo-inositol 4,5-bisphosphate (1-16:0, 2-16:1) -> 1D-myo-inositol 1,4,5-trisphosphate + 6 H+ + diglyceride (1-16:0, 2-16:1)  (cytoplasm)
   Genes: PLC1 [YPL268W]
   Note: model.S(607,1764) curated (PR #222)

29. PI 4,5-P2 phospholipase C (1-16:1, 2-16:1), nucleus
   H2O + 1-phosphatidyl-1D-myo-inositol 4,5-bisphosphate (1-16:1, 2-16:1) -> 1D-myo-inositol 1,4,5-trisphosphate + 6 H+ + diglyceride (1-16:1, 2-16:1)  (cytoplasm)
   Genes: PLC1 [YPL268W]
   Note: model.S(607,1765) curated (PR #222)

30. PI 4,5-P2 phospholipase C (1-18:0, 2-16:1), nucleus
   H2O + 1-phosphatidyl-1D-myo-inositol 4,5-bisphosphate (1-18:0, 2-16:1) -> 1D-myo-inositol 1,4,5-trisphosphate + 6 H+ + diglyceride (1-18:0, 2-16:1)  (cytoplasm)
   Genes: PLC1 [YPL268W]
   Note: model.S(607,1766) curated (PR #222)

31. PI 4,5-P2 phospholipase C (1-18:1, 2-16:1), nucleus
   H2O + 1-phosphatidyl-1D-myo-inositol 4,5-bisphosphate (1-18:1, 2-16:1) -> 1D-myo-inositol 1,4,5-trisphosphate + 6 H+ + diglyceride (1-18:1, 2-16:1)  (cytoplasm)
   Genes: PLC1 [YPL268W]
   Note: model.S(607,1767) curated (PR #222)

32. PI 4,5-P2 phospholipase C (1-16:0, 2-18:1), nucleus
   H2O + 1-phosphatidyl-1D-myo-inositol 4,5-bisphosphate (1-16:0, 2-18:1) -> 1D-myo-inositol 1,4,5-trisphosphate + 6 H+ + diglyceride (1-16:0, 2-18:1)  (cytoplasm)
   Genes: PLC1 [YPL268W]
   Note: model.S(607,1768) curated (PR #222)

33. PI 4,5-P2 phospholipase C (1-16:1, 2-18:1), nucleus
   H2O + 1-phosphatidyl-1D-myo-inositol 4,5-bisphosphate (1-16:1, 2-18:1) -> 1D-myo-inositol 1,4,5-trisphosphate + 6 H+ + diglyceride (1-16:1, 2-18:1)  (cytoplasm)
   Genes: PLC1 [YPL268W]
   Note: model.S(607,1769) curated (PR #222)

34. PI 4,5-P2 phospholipase C (1-18:0, 2-18:1), nucleus
   H2O + 1-phosphatidyl-1D-myo-inositol 4,5-bisphosphate (1-18:0, 2-18:1) -> 1D-myo-inositol 1,4,5-trisphosphate + 6 H+ + diglyceride (1-18:0, 2-18:1)  (cytoplasm)
   Genes: PLC1 [YPL268W]
   Note: model.S(607,1770) curated (PR #222)

35. PI 4,5-P2 phospholipase C (1-18:1, 2-18:1), nucleus
   H2O + 1-phosphatidyl-1D-myo-inositol 4,5-bisphosphate (1-18:1, 2-18:1) -> 1D-myo-inositol 1,4,5-trisphosphate + 6 H+ + diglyceride (1-18:1, 2-18:1)  (cytoplasm)
   Genes: PLC1 [YPL268W]
   Note: model.S(607,1771) curated (PR #222)

36. PI 3-P phosphatase (1-16:0, 2-16:1), ER membrane
   H2O + 1-phosphatidyl-1D-myo-inositol 3-phosphate (1-16:0, 2-16:1) -> 2 H+ + phosphate + 1-phosphatidyl-1D-myo-inositol (1-16:0, 2-16:1)  (cytoplasm)
   Genes: SAC1 [YKL212W]
   Note: model.S(1281,1802) curated (PR #222)

37. PI 3-P phosphatase (1-16:1, 2-16:1), ER membrane
   H2O + 1-phosphatidyl-1D-myo-inositol 3-phosphate (1-16:1, 2-16:1) -> 2 H+ + phosphate + 1-phosphatidyl-1D-myo-inositol (1-16:1, 2-16:1)  (cytoplasm)
   Genes: SAC1 [YKL212W]
   Note: model.S(1281,1803) curated (PR #222)

38. PI 3-P phosphatase (1-18:0, 2-16:1), ER membrane
   H2O + 1-phosphatidyl-1D-myo-inositol 3-phosphate (1-18:0, 2-16:1) -> 2 H+ + phosphate + 1-phosphatidyl-1D-myo-inositol (1-18:0, 2-16:1)  (cytoplasm)
   Genes: SAC1 [YKL212W]
   Note: model.S(1281,1804) curated (PR #222)

39. PI 3-P phosphatase (1-18:1, 2-16:1), ER membrane
   H2O + 1-phosphatidyl-1D-myo-inositol 3-phosphate (1-18:1, 2-16:1) -> 2 H+ + phosphate + 1-phosphatidyl-1D-myo-inositol (1-18:1, 2-16:1)  (cytoplasm)
   Genes: SAC1 [YKL212W]
   Note: model.S(1281,1805) curated (PR #222)

40. PI 3-P phosphatase (1-16:0, 2-18:1), ER membrane
   H2O + 1-phosphatidyl-1D-myo-inositol 3-phosphate (1-16:0, 2-18:1) -> 2 H+ + phosphate + 1-phosphatidyl-1D-myo-inositol (1-16:0, 2-18:1)  (cytoplasm)
   Genes: SAC1 [YKL212W]
   Note: model.S(1281,1806) curated (PR #222)

41. PI 3-P phosphatase (1-16:1, 2-18:1), ER membrane
   H2O + 1-phosphatidyl-1D-myo-inositol 3-phosphate (1-16:1, 2-18:1) -> 2 H+ + phosphate + 1-phosphatidyl-1D-myo-inositol (1-16:1, 2-18:1)  (cytoplasm)
   Genes: SAC1 [YKL212W]
   Note: model.S(1281,1807) curated (PR #222)

42. PI 3-P phosphatase (1-18:0, 2-18:1), ER membrane
   H2O + 1-phosphatidyl-1D-myo-inositol 3-phosphate (1-18:0, 2-18:1) -> 2 H+ + phosphate + 1-phosphatidyl-1D-myo-inositol (1-18:0, 2-18:1)  (cytoplasm)
   Genes: SAC1 [YKL212W]
   Note: model.S(1281,1808) curated (PR #222)

43. PI 3-P phosphatase (1-18:1, 2-18:1), ER membrane
   H2O + 1-phosphatidyl-1D-myo-inositol 3-phosphate (1-18:1, 2-18:1) -> 2 H+ + phosphate + 1-phosphatidyl-1D-myo-inositol (1-18:1, 2-18:1)  (cytoplasm)
   Genes: SAC1 [YKL212W]
   Note: model.S(1281,1809) curated (PR #222)

44. PI 3-P phosphatase (1-16:0, 2-16:1), Golgi membrane
   H2O + 1-phosphatidyl-1D-myo-inositol 3-phosphate (1-16:0, 2-16:1) -> phosphate + 2 H+ + 1-phosphatidyl-1D-myo-inositol (1-16:0, 2-16:1)  (cytoplasm)
   Genes: SAC1 [YKL212W]
   Note: model.S(1640,1810) curated (PR #222)

45. PI 3-P phosphatase (1-16:1, 2-16:1), Golgi membrane
   H2O + 1-phosphatidyl-1D-myo-inositol 3-phosphate (1-16:1, 2-16:1) -> phosphate + 2 H+ + 1-phosphatidyl-1D-myo-inositol (1-16:1, 2-16:1)  (cytoplasm)
   Genes: SAC1 [YKL212W]
   Note: model.S(1640,1811) curated (PR #222)

46. PI 3-P phosphatase (1-18:0, 2-16:1), Golgi membrane
   H2O + 1-phosphatidyl-1D-myo-inositol 3-phosphate (1-18:0, 2-16:1) -> phosphate + 2 H+ + 1-phosphatidyl-1D-myo-inositol (1-18:0, 2-16:1)  (cytoplasm)
   Genes: SAC1 [YKL212W]
   Note: model.S(1640,1812) curated (PR #222)

47. PI 3-P phosphatase (1-18:1, 2-16:1), Golgi membrane
   H2O + 1-phosphatidyl-1D-myo-inositol 3-phosphate (1-18:1, 2-16:1) -> phosphate + 2 H+ + 1-phosphatidyl-1D-myo-inositol (1-18:1, 2-16:1)  (cytoplasm)
   Genes: SAC1 [YKL212W]
   Note: model.S(1640,1813) curated (PR #222)

48. PI 3-P phosphatase (1-16:0, 2-18:1), Golgi membrane
   H2O + 1-phosphatidyl-1D-myo-inositol 3-phosphate (1-16:0, 2-18:1) -> phosphate + 2 H+ + 1-phosphatidyl-1D-myo-inositol (1-16:0, 2-18:1)  (cytoplasm)
   Genes: SAC1 [YKL212W]
   Note: model.S(1640,1814) curated (PR #222)

49. PI 3-P phosphatase (1-16:1, 2-18:1), Golgi membrane
   H2O + 1-phosphatidyl-1D-myo-inositol 3-phosphate (1-16:1, 2-18:1) -> phosphate + 2 H+ + 1-phosphatidyl-1D-myo-inositol (1-16:1, 2-18:1)  (cytoplasm)
   Genes: SAC1 [YKL212W]
   Note: model.S(1640,1815) curated (PR #222)

50. PI 3-P phosphatase (1-18:0, 2-18:1), Golgi membrane
   H2O + 1-phosphatidyl-1D-myo-inositol 3-phosphate (1-18:0, 2-18:1) -> phosphate + 2 H+ + 1-phosphatidyl-1D-myo-inositol (1-18:0, 2-18:1)  (cytoplasm)
   Genes: SAC1 [YKL212W]
   Note: model.S(1640,1816) curated (PR #222)

51. PI 3-P phosphatase (1-18:1, 2-18:1), Golgi membrane
   H2O + 1-phosphatidyl-1D-myo-inositol 3-phosphate (1-18:1, 2-18:1) -> phosphate + 2 H+ + 1-phosphatidyl-1D-myo-inositol (1-18:1, 2-18:1)  (cytoplasm)
   Genes: SAC1 [YKL212W]
   Note: model.S(1640,1817) curated (PR #222)

52. PI 4-P phosphatase (1-16:0, 2-16:1), ER membrane
   H2O + 1-phosphatidyl-1D-myo-inositol 4-phosphate (1-16:0, 2-16:1) -> 2 H+ + phosphate + 1-phosphatidyl-1D-myo-inositol (1-16:0, 2-16:1)  (cytoplasm)
   Genes: SAC1 [YKL212W]
   Note: model.S(1281,1834) curated (PR #222)

53. PI 4-P phosphatase (1-16:1, 2-16:1), ER membrane
   H2O + 1-phosphatidyl-1D-myo-inositol 4-phosphate (1-16:1, 2-16:1) -> 2 H+ + phosphate + 1-phosphatidyl-1D-myo-inositol (1-16:1, 2-16:1)  (cytoplasm)
   Genes: SAC1 [YKL212W]
   Note: model.S(1281,1835) curated (PR #222)

54. PI 4-P phosphatase (1-18:0, 2-16:1), ER membrane
   H2O + 1-phosphatidyl-1D-myo-inositol 4-phosphate (1-18:0, 2-16:1) -> 2 H+ + phosphate + 1-phosphatidyl-1D-myo-inositol (1-18:0, 2-16:1)  (cytoplasm)
   Genes: SAC1 [YKL212W]
   Note: model.S(1281,1836) curated (PR #222)

55. PI 4-P phosphatase (1-18:1, 2-16:1), ER membrane
   H2O + 1-phosphatidyl-1D-myo-inositol 4-phosphate (1-18:1, 2-16:1) -> 2 H+ + phosphate + 1-phosphatidyl-1D-myo-inositol (1-18:1, 2-16:1)  (cytoplasm)
   Genes: SAC1 [YKL212W]
   Note: model.S(1281,1837) curated (PR #222)

56. PI 4-P phosphatase (1-16:0, 2-18:1), ER membrane
   H2O + 1-phosphatidyl-1D-myo-inositol 4-phosphate (1-16:0, 2-18:1) -> 2 H+ + phosphate + 1-phosphatidyl-1D-myo-inositol (1-16:0, 2-18:1)  (cytoplasm)
   Genes: SAC1 [YKL212W]
   Note: model.S(1281,1838) curated (PR #222)

57. PI 4-P phosphatase (1-16:1, 2-18:1), ER membrane
   H2O + 1-phosphatidyl-1D-myo-inositol 4-phosphate (1-16:1, 2-18:1) -> 2 H+ + phosphate + 1-phosphatidyl-1D-myo-inositol (1-16:1, 2-18:1)  (cytoplasm)
   Genes: SAC1 [YKL212W]
   Note: model.S(1281,1839) curated (PR #222)

58. PI 4-P phosphatase (1-18:0, 2-18:1), ER membrane
   H2O + 1-phosphatidyl-1D-myo-inositol 4-phosphate (1-18:0, 2-18:1) -> 2 H+ + phosphate + 1-phosphatidyl-1D-myo-inositol (1-18:0, 2-18:1)  (cytoplasm)
   Genes: SAC1 [YKL212W]
   Note: model.S(1281,1840) curated (PR #222)

59. PI 4-P phosphatase (1-18:1, 2-18:1), ER membrane
   H2O + 1-phosphatidyl-1D-myo-inositol 4-phosphate (1-18:1, 2-18:1) -> 2 H+ + phosphate + 1-phosphatidyl-1D-myo-inositol (1-18:1, 2-18:1)  (cytoplasm)
   Genes: SAC1 [YKL212W]
   Note: model.S(1281,1841) curated (PR #222)

60. PI 4-P phosphatase (1-16:0, 2-16:1), Golgi membrane
   H2O + 1-phosphatidyl-1D-myo-inositol 4-phosphate (1-16:0, 2-16:1) -> phosphate + 2 H+ + 1-phosphatidyl-1D-myo-inositol (1-16:0, 2-16:1)  (cytoplasm)
   Genes: SAC1 [YKL212W]
   Note: model.S(1640,1842) curated (PR #222)

61. PI 4-P phosphatase (1-16:1, 2-16:1), Golgi membrane
   H2O + 1-phosphatidyl-1D-myo-inositol 4-phosphate (1-16:1, 2-16:1) -> phosphate + 2 H+ + 1-phosphatidyl-1D-myo-inositol (1-16:1, 2-16:1)  (cytoplasm)
   Genes: SAC1 [YKL212W]
   Note: model.S(1640,1843) curated (PR #222)

62. PI 4-P phosphatase (1-18:0, 2-16:1), Golgi membrane
   H2O + 1-phosphatidyl-1D-myo-inositol 4-phosphate (1-18:0, 2-16:1) -> phosphate + 2 H+ + 1-phosphatidyl-1D-myo-inositol (1-18:0, 2-16:1)  (cytoplasm)
   Genes: SAC1 [YKL212W]
   Note: model.S(1640,1844) curated (PR #222)

63. PI 4-P phosphatase (1-18:1, 2-16:1), Golgi membrane
   H2O + 1-phosphatidyl-1D-myo-inositol 4-phosphate (1-18:1, 2-16:1) -> phosphate + 2 H+ + 1-phosphatidyl-1D-myo-inositol (1-18:1, 2-16:1)  (cytoplasm)
   Genes: SAC1 [YKL212W]
   Note: model.S(1640,1845) curated (PR #222)

64. PI 4-P phosphatase (1-16:0, 2-18:1), Golgi membrane
   H2O + 1-phosphatidyl-1D-myo-inositol 4-phosphate (1-16:0, 2-18:1) -> phosphate + 2 H+ + 1-phosphatidyl-1D-myo-inositol (1-16:0, 2-18:1)  (cytoplasm)
   Genes: SAC1 [YKL212W]
   Note: model.S(1640,1846) curated (PR #222)

65. PI 4-P phosphatase (1-16:1, 2-18:1), Golgi membrane
   H2O + 1-phosphatidyl-1D-myo-inositol 4-phosphate (1-16:1, 2-18:1) -> phosphate + 2 H+ + 1-phosphatidyl-1D-myo-inositol (1-16:1, 2-18:1)  (cytoplasm)
   Genes: SAC1 [YKL212W]
   Note: model.S(1640,1847) curated (PR #222)

66. PI 4-P phosphatase (1-18:0, 2-18:1), Golgi membrane
   H2O + 1-phosphatidyl-1D-myo-inositol 4-phosphate (1-18:0, 2-18:1) -> phosphate + 2 H+ + 1-phosphatidyl-1D-myo-inositol (1-18:0, 2-18:1)  (cytoplasm)
   Genes: SAC1 [YKL212W]
   Note: model.S(1640,1848) curated (PR #222)

67. PI 4-P phosphatase (1-18:1, 2-18:1), Golgi membrane
   H2O + 1-phosphatidyl-1D-myo-inositol 4-phosphate (1-18:1, 2-18:1) -> phosphate + 2 H+ + 1-phosphatidyl-1D-myo-inositol (1-18:1, 2-18:1)  (cytoplasm)
   Genes: SAC1 [YKL212W]
   Note: model.S(1640,1849) curated (PR #222)

68. PI 3,5-P2 phosphatase (1-16:0, 2-16:1), cell envelope
   H2O + 1-phosphatidyl-1D-myo-inositol 3,5-bisphosphate (1-16:0, 2-16:1) -> 2 H+ + 1-phosphatidyl-1D-myo-inositol 3-phosphate (1-16:0, 2-16:1) + phosphate  (cytoplasm)
   Genes: INP52 [YNL106C] or INP53 [YOR109W]
   Note: model.S(600,1850) curated (PR #222)

69. PI 3-P phosphatase (1-16:0, 2-16:1), cell envelope
   H2O + 1-phosphatidyl-1D-myo-inositol 3-phosphate (1-16:0, 2-16:1) -> 2 H+ + 1-phosphatidyl-1D-myo-inositol (1-16:0, 2-16:1) + phosphate  (cytoplasm)
   Genes: INP52 [YNL106C] or INP53 [YOR109W]
   Note: model.S(600,1786) curated (PR #222)

70. phosphatidylinositol 4-kinase (1-16:0, 2-16:1), cell envelope
   H+ + ATP + 1-phosphatidyl-1D-myo-inositol (1-16:0, 2-16:1) -> ADP + 1-phosphatidyl-1D-myo-inositol 4-phosphate (1-16:0, 2-16:1)  (cytoplasm)
   Genes: LSB6 [YJL100W] or STT4 [YLR305C]
   Note: model.S(600,1504) curated (PR #222)

71. PI 4-P phosphatase (1-16:0, 2-16:1), cell envelope
   1-phosphatidyl-1D-myo-inositol 4-phosphate (1-16:0, 2-16:1) + H2O -> 2 H+ + 1-phosphatidyl-1D-myo-inositol (1-16:0, 2-16:1) + phosphate  (cytoplasm)
   Genes: INP52 [YNL106C] or INP53 [YOR109W]
   Note: model.S(600,1818) curated (PR #222)

72. PI 3,5-P2 phosphatase (1-16:1, 2-16:1), cell envelope
   H2O + 1-phosphatidyl-1D-myo-inositol 3,5-bisphosphate (1-16:1, 2-16:1) -> 2 H+ + phosphate + 1-phosphatidyl-1D-myo-inositol 3-phosphate (1-16:1, 2-16:1)  (cytoplasm)
   Genes: INP52 [YNL106C] or INP53 [YOR109W]
   Note: model.S(600,1851) curated (PR #222)

73. PI 3-P phosphatase (1-16:1, 2-16:1), cell envelope
   H2O + 1-phosphatidyl-1D-myo-inositol 3-phosphate (1-16:1, 2-16:1) -> 2 H+ + 1-phosphatidyl-1D-myo-inositol (1-16:1, 2-16:1) + phosphate  (cytoplasm)
   Genes: INP52 [YNL106C] or INP53 [YOR109W]
   Note: model.S(600,1787) curated (PR #222)

74. phosphatidylinositol 4-kinase (1-16:1, 2-16:1), cell envelope
   H+ + ATP + 1-phosphatidyl-1D-myo-inositol (1-16:1, 2-16:1) -> ADP + 1-phosphatidyl-1D-myo-inositol 4-phosphate (1-16:1, 2-16:1)  (cytoplasm)
   Genes: LSB6 [YJL100W] or STT4 [YLR305C]
   Note: model.S(600,1505) curated (PR #222)

Subsystem: Inositol phosphate metabolism